One subsystem of AGORA2 Bacillus cereus IS195, a genome-scale metabolic model of Bacillus cereus IS195, version 2.01: 4 reactions and 2 genes.

1. Coniferyl aldehyde:NADP oxidoreductase
   Coniferaldehyde + H2O + NADP+ <-> Ferulate + 2 H+ + NADPH  (cytosol)
   Genes: IGQ_RS02695 or WP_000547852.1

2. Coniferyl aldehyde:NAD oxidoreductase
   Coniferaldehyde + H2O + NAD+ <-> Ferulate + 2 H+ + NADH  (cytosol)
   Genes: IGQ_RS02695 or WP_000547852.1

3. sinapoyl aldehyde:NADP oxidoreductase
   H2O + NADP+ + Sinapaldehyde <-> 2 H+ + NADPH + Sinapate  (cytosol)
   Genes: WP_000547852.1 or IGQ_RS02695

4. sinapoyl aldehyde:NAD oxidoreductase
   H2O + NAD+ + Sinapaldehyde <-> 2 H+ + NADH + Sinapate  (cytosol)
   Genes: IGQ_RS02695 or WP_000547852.1

Subsystem: Phenylpropanoid biosynthesis